One subsystem of AGORA2 Lachnospiraceae bacterium 1 4 56FAA, a genome-scale metabolic model of Lachnospiraceae bacterium 1 4 56FAA, version 2.01: 11 reactions and 13 genes.
Reactions are grouped by the subsystem they have in other AGORA2 strains.

1. aspartate kinase, irreversible
   L-aspartate + ATP => 4-Phospho-L-aspartate + ADP  (cytoplasm)
   Genes: HMPREF0988_RS01435 or HMPREF0988_RS08685

2. aspartate-semialdehyde dehydrogenase, EC 1.2.1.11
   L-Aspartate 4-semialdehyde + NADP+ + phosphate <=> 4-Phospho-L-aspartate + H+ + NADPH  (cytoplasm)
   Genes: HMPREF0988_RS07985

3. Glycine Hydroxymethyltransferase, Reversible, EC 2.1.2.1
   L-serine + 5,6,7,8-Tetrahydrofolate <=> Glycine + H2O + 5,10-Methylenetetrahydrofolate  (cytoplasm)
   Genes: HMPREF0988_RS02140

4. glycine C-acetyltransferase, EC 2.3.1.29
   Acetyl-CoA + Glycine <=> L-2-amino-3-oxobutanoic acid + CoA  (cytoplasm)
   Genes: HMPREF0988_RS04500

5. Threonine Aldolase, EC 4.1.2.5
   L-threonine <=> Acetaldehyde + Glycine  (cytoplasm)
   Genes: HMPREF0988_RS12715

6. homoserine dehydrogenase (NADH), EC 1.1.1.3
   L-homoserine + NAD+ <=> L-Aspartate 4-semialdehyde + H+ + NADH  (cytoplasm)
   Genes: HMPREF0988_RS08695 or HMPREF0988_RS12615

7. homoserine dehydrogenase (NADPH), EC 1.1.1.3
   L-homoserine + NADP+ <=> L-Aspartate 4-semialdehyde + H+ + NADPH  (cytoplasm)
   Genes: HMPREF0988_RS12615 or HMPREF0988_RS08695

8. 3-Phospho-D-glycerateNAD+ 2-oxidoreductase, EC 1.1.1.95
   3-Phospho-D-glycerate + NAD+ <=> 3-phosphonatooxypyruvate(3-) + H+ + NADH  (cytoplasm)
   Genes: HMPREF0988_RS13195 or HMPREF0988_RS01520

9. Threonine Synthase, EC 4.2.3.1
   H2O + O-phosphonato-L-homoserine(2-) => phosphate + L-threonine  (cytoplasm)
   Genes: HMPREF0988_RS08625

10. L-threonine dehydrogenase, EC 1.1.1.103
   NAD+ + L-threonine => L-2-amino-3-oxobutanoic acid + H+ + NADH  (cytoplasm)
   Genes: HMPREF0988_RS09810

11. L-Threonine Deaminase, EC 4.3.1.19
   L-threonine => 2-Oxobutanoate + Ammonium  (cytoplasm)
   Genes: HMPREF0988_RS11175

Genes: HMPREF0988_RS07985, HMPREF0988_RS01435, HMPREF0988_RS08685, HMPREF0988_RS02140, HMPREF0988_RS04500, HMPREF0988_RS08695, HMPREF0988_RS12615, HMPREF0988_RS13195, HMPREF0988_RS01520, HMPREF0988_RS12715, HMPREF0988_RS09810, HMPREF0988_RS11175, HMPREF0988_RS08625

Subsystem: Glycine, serine, alanine, and threonine metabolism